Organism: Bos taurus
Category: Metabolic

Description
A triglyceride (TG, triacylglycerol, TAG, or triacylglyceride) is an ester derived from glycerol and three fatty acids. Triglycerides are the main constituents of body fat in humans and other animals, as well as vegetable fat. They are also present in the blood to enable the bidirectional transference of adipose fat and blood glucose from the liver, and are a major component of human skin oils (Wikipedia). De novo biosynthesis of triglycerides is also known as the phosphatidic acid pathway, and it is mainly associated with the liver and adipose tissue. All membrane-localized enzymes are coloured dark green in the image. First, dihydroxyacetone phosphate (or glycerone phosphate) from glycolysis is used by the cytosolic enzyme glycerol-3-phosphate dehydrogenase [NAD(+)] to synthesize sn-glycerol 3-phosphate. Second, the mitochondrial outer membrane enzyme glycerol-3-phosphate acyltransferase esterifies an acyl-group to the sn-1 position of sn-glycerol 3-phosphate to form 1-acyl-sn-glycerol 3-phosphate (lysophosphatidic acid or LPA). The next three steps are localized to the endoplasmic reticulum membrane. The enzyme 1-acyl-sn-glycerol-3-phosphate acyltransferase converts LPA into phosphatidic acid (1,2-diacyl-sn-glycerol 3-phosphate) by esterifying an acyl-group to the sn-2 position of the glycerol backbone. Next, magnesium-dependent phosphatidate phosphatase catalyzes the conversion of phosphatidic acid into diacylglycerol. Last, the enzyme diacylglycerol O-acyltransferase synthesizes triacylglycerol from diacylglycerol and a fatty acyl-CoA.

Steps
1. NADH + Dihydroxyacetone phosphate + Hydrogen Ion => NAD + Glycerol 3-phosphate; enzyme: Glycerol-3-phosphate dehydrogenase [NAD(+)], cytoplasmic (GPD1)
2. Eicosanoyl-CoA + Glycerol 3-phosphate => Coenzyme A + LPA(20:0/0:0); enzyme: Dihydroxyacetone phosphate acyltransferase (GNPAT)
3. Transport: LPA(20:0/0:0) [Mitochondrial Outer Membrane] => LPA(20:0/0:0) [Endoplasmic Reticulum Membrane]
4. LPA(20:0/0:0) + Eicosadienoyl-CoA => Coenzyme A + PA(20:0/20:2(11Z,14Z)); enzyme: 1-acyl-sn-glycerol-3-phosphate acyltransferase alpha (AGPAT1)
5. Water + PA(20:0/20:2(11Z,14Z)) => DG(20:0/20:2(11Z,14Z)/0:0) + Phosphate; enzyme: Lipin 1 (LPIN1)
6. DG(20:0/20:2(11Z,14Z)/0:0) + Meadoyl-CoA => Coenzyme A + TG(20:0/20:2(11Z,14Z)/20:3(5Z,8Z,11Z)); enzyme: Diacylglycerol O-acyltransferase 1 (DGAT1)

Linked pathways
Glycolysis via Dihydroxyacetone phosphate

Proteins
Glycerol-3-phosphate dehydrogenase [NAD(+)], cytoplasmic (GPD1, Q5EA88); Dihydroxyacetone phosphate acyltransferase (GNPAT, A4IF87); Lipin 1 (LPIN1, E1BPE8); Diacylglycerol O-acyltransferase 1 (DGAT1, Q8MK44); 1-acyl-sn-glycerol-3-phosphate acyltransferase alpha (AGPAT1, Q95JH2)

Metabolites
Coenzyme A; DG(20:0/20:2(11Z,14Z)/0:0); Dihydroxyacetone phosphate; Eicosadienoyl-CoA; Eicosanoyl-CoA; Glycerol 3-phosphate; Hydrogen Ion; LPA(20:0/0:0); Meadoyl-CoA; NAD; NADH; PA(20:0/20:2(11Z,14Z)); Phosphate; TG(20:0/20:2(11Z,14Z)/20:3(5Z,8Z,11Z)); Water

Pathway: De Novo Triacylglycerol Biosynthesis TG(20:0/20:2(11Z,14Z)/20:3(5Z,8Z,11Z)) (SMP0076216, PW077232)